Cardiolipin Biosynthesis CL(11:0/17:0/i-18:0/i-21:0) (SMP0259452)

Organism: Mus musculus
Category: Metabolite Pathway / Metabolic

Description:
Cardiolipin (CL) is an important component of the inner mitochondrial membrane where it constitutes about 20% of the total lipid composition. It is essential for the optimal function of numerous enzymes that are involved in mitochondrial energy metabolism (Wikipedia). Cardiolipin biosynthesis occurs mainly in the mitochondria, but there also exists an alternative synthesis route for CDP-diacylglycerol that takes place in the endoplasmic reticulum. This second route may supplement this pathway. All membrane-localized enzymes are coloured dark green in the image. First, dihydroxyacetone phosphate (or glycerone phosphate) from glycolysis is used by the cytosolic enzyme glycerol-3-phosphate dehydrogenase [NAD(+)] to synthesize sn-glycerol 3-phosphate. Second, the mitochondrial outer membrane enzyme glycerol-3-phosphate acyltransferase esterifies an acyl-group to the sn-1 position of sn-glycerol 3-phosphate to form 1-acyl-sn-glycerol 3-phosphate (lysophosphatidic acid or LPA). Third, the enzyme 1-acyl-sn-glycerol-3-phosphate acyltransferase converts LPA into phosphatidic acid (PA or 1,2-diacyl-sn-glycerol 3-phosphate) by esterifying an acyl-group to the sn-2 position of the glycerol backbone. PA is then transferred to the inner mitochondrial membrane to continue cardiolipin synthesis. Fourth, magnesium-dependent phosphatidate cytidylyltransferase catalyzes the conversion of PA into CDP-diacylglycerol. Fifth, CDP-diacylglycerol--glycerol-3-phosphate 3-phosphatidyltransferase synthesizes phosphatidylglycerophosphate (PGP). Sixth, phosphatidylglycerophosphatase and protein-tyrosine phosphatase dephosphorylates PGP to form phosphatidylglycerol (PG). Last, cardiolipin synthase catalyzes the synthesis of cardiolipin by transferring a phosphatidyl group from a second CDP-diacylglycerol to PG. It requires a divalent metal cation cofactor.

Reactions among these elements:
1. Dihydroxyacetone phosphate + NADH => Glycerol 3-phosphate + NAD; catalyst: Glycerol-3-phosphate dehydrogenase [NAD(+)], cytoplasmic (Gpd1)

Proteins:
Glycerol-3-phosphate dehydrogenase [NAD(+)], cytoplasmic (Gpd1, P13707); Glycerol-3-phosphate dehydrogenase [NAD(+)], cytoplasmic (Gpd1, Q5DTS5); 1-Acyl-sn-glycerol-3-phosphate acyltransferase epsilon (Agpat5, Q9D1E8); 1-acyl-sn-glycerol-3-phosphate acyltransferase epsilon (Agpat5, Q8CGN6); Phosphatidate cytidylyltransferase 2 (Cds2, Q99L43); Phosphatidate cytidylyltransferase 2 (Cds2, Q6NSU1); CDP-diacylglycerol--glycerol-3-phosphate 3-phosphatidyltransferase, mitochondrial (Pgs1, Q8BHF7); CDP-diacylglycerol--glycerol-3-phosphate 3-phosphatidyltransferase, mitochondrial (Pgs1, Q8R4R7); Phosphatidylglycerophosphatase and protein-tyrosine phosphatase 1 (Ptpmt1, Q66GT5); Phosphatidylglycerophosphatase and protein-tyrosine phosphatase 1 (Ptpmt1, Q9D622); Glycerol-3-phosphate acyltransferase; Cardiolipin synthase

Genes in the diagram:
Gpam, Crls1

Metabolites:
CDP-DG(i-18:0/i-21:0); Coenzyme A; Cytidine monophosphate; Cytidine triphosphate; Dihydroxyacetone phosphate; Glycerol 3-phosphate; Heptadecanoyl-CoA; Hydrogen Ion; NAD; NADH; PG(16:0/16:0); Phosphate; Pyrophosphate; Undecanoyl-CoA; Water

References:
PMID 3027100, PMID 3755721, PMID 3015943, PMID 1721057, PMID 16682971, PMID 16141072